Methionine Metabolism in Escherichia coli (genome 562.55296)
Subsystem of BiGGr 562_55296, a genome-scale metabolic model of Escherichia coli (genome 562.55296). It holds 14 reactions and 10 genes.
The model file names no subsystems; reactions are grouped by the subsystem or pathway that their identifiers have in BiGG, VMH, KEGG or MetaCyc, so a group may be only a fragment of its pathway.

reaction | equation | compartment | EC | gene rule | PMID
HSST: homoserine O-succinyltransferase | L-homoserine + succinyl-CoA(5-) => coenzyme A(4-) + O-succinyl-L-homoserinate(1-) | cytosol | 2.3.1.46 | HPMMEPBK_03313 | -
METNA: L-amino acid N-acyltransferase | acetyl-CoA(4-) + L-methionine <=> N-acetyl-L-methionine(1-) + coenzyme A(4-) + hydron | cytosol | - | HPMMEPBK_00561 | -
SHSL1: O-succinylhomoserine lyase (L-cysteine) | L-cysteine zwitterion + O-succinyl-L-homoserinate(1-) => L-cystathionine + hydron + succinate(2-) | cytosol | 2.5.1.48 | HPMMEPBK_03241 | -
CYSTL: cystathionine b-lyase | L-cystathionine + H2O => L-homocysteine zwitterion + ammonium + pyruvate | cytosol | 4.4.1.8 | HPMMEPBK_02269 or HPMMEPBK_00718 | -
HCYSMT: homocysteine S-methyltransferase | (S)-S-adenosyl-L-methionine + L-homocysteine zwitterion => S-adenosyl-L-homocysteine zwitterion + hydron + L-methionine | cytosol | 2.1.1, 2.1.1.10 | GAP | -
AHCYSNS: S-adenosylhomocysteine nucleosidase | S-adenosyl-L-homocysteine zwitterion + H2O => adenine + S-(5-deoxy-D-ribos-5-yl)-L-homocysteine | cytosol | 3.2.2.9 | HPMMEPBK_03882 | -
RHCCE: S-ribosylhomocysteine cleavage enzyme | S-(5-deoxy-D-ribos-5-yl)-L-homocysteine => (S)-4,5-dihydroxypentane-2,3-dione + L-homocysteine zwitterion | cytosol | 4.4.1.21 | HPMMEPBK_01861 | -
AI2K: autoinducer-2 kinase | ATP(4-) + (S)-4,5-dihydroxypentane-2,3-dione => ADP(3-) + (2S)-2-hydroxy-3,4-diketopentyl phosphate(2-) + hydron | cytosol | - | HPMMEPBK_00632 | -
DHPTDCs2: 4,5-dihydroxy-2,3-pentanedione cyclization (spontaneous) | (S)-4,5-dihydroxypentane-2,3-dione => (2R,4S)-2-methyl-2,4-dihydroxydihydrofuran-3-one | cytosol | - | none (spontaneous) | -
MTHTHFSs: (2R,4S)-2-methyl-2,3,3,4-tetrahydroxytetrahydrofuran synthesis (spontaneous) | H2O + (2R,4S)-2-methyl-2,4-dihydroxydihydrofuran-3-one => (2R,4S)-2-methyltetrahydrofuran-2,3,3,4-tetrol | cytosol | - | none (spontaneous) | -
HCYSMT2: Homocysteine Methyltransferase | L-homocysteine zwitterion + S-methyl-L-methionine => hydron + 2 L-methionine | cytosol | 2.1.1.10 | GAP | -
METAT: methionine adenosyltransferase | ATP(4-) + H2O + L-methionine => (S)-S-adenosyl-L-methionine + phosphate + diphosphate(3-) | cytosol | 2.5.1.6 | HPMMEPBK_02158 | -
METOX1s: methionine oxidation (spontaneous) | hydrogen peroxide + L-methionine => H2O + L-methionine (S)-S-oxide | cytosol | - | none (spontaneous) | -
METOX2s: methionine oxidation 2 (spontaneous) | hydrogen peroxide + L-methionine => H2O + L-methionine (R)-S-oxide | cytosol | - | none (spontaneous) | -